One subsystem of Mada106 (Talon-Jost/SynCom), a genome-scale metabolic model of an organism or community that the file does not name: 3 reactions and 8 genes.

1. (R)-Methylmalonyl-CoA CoA-carbonylmutase, EC 5.4.99.2
   L-methylmalonyl-CoA <-> Succinyl-CoA  (cytosol)
   Genes: gnl_DSMZ_unitig_0_quiver_consensus_565226_567007 and (gnl_DSMZ_unitig_0_quiver_consensus_567052_569223 or gnl_DSMZ_unitig_0_quiver_consensus_844234_846168)

2. Propanoyl-CoA: succinate CoA-transferase, EC 2.8.3.27
   Succinate + Propionyl-CoA <-> Succinyl-CoA + Propionate  (cytosol)
   Genes: gnl_DSMZ_unitig_0_quiver_consensus_1289313_1287808

3. methylmalonyl-CoA carboxy-lyase, EC 4.1.1.9
   H+ + L-methylmalonyl-CoA -> CO2 + Propionyl-CoA  (cytosol)
   Genes: gnl_DSMZ_unitig_0_quiver_consensus_1897956_1899170 or gnl_DSMZ_unitig_0_quiver_consensus_1899236_1900618 or gnl_DSMZ_unitig_0_quiver_consensus_2312037_2313608 or gnl_DSMZ_unitig_0_quiver_consensus_2327678_2326263

Subsystem: conversion of succinate to propanoate